Lipopolysaccharide biosynthesis in Klebsiella pneumoniae subsp pneumoniae ST258 K28BO
Subsystem of AGORA2 Klebsiella pneumoniae subsp pneumoniae ST258 K28BO, a genome-scale metabolic model of Klebsiella pneumoniae subsp pneumoniae ST258 K28BO, version 2.01. It holds 30 reactions and 31 genes.
Reactions are grouped by the subsystem they have in other AGORA2 strains.

reaction | equation | compartment | EC | gene rule | PMID
KDOPSr: 3-deoxy-D-manno-octulosonic-acid 8-phosphate synthease, reversible | D-Arabinose 5-phosphate + H2O + Phosphoenolpyruvate <-> 3-Deoxy-D-manno-octulosonate 8-phosphate + phosphate | cytoplasm | 2.5.1.55 | BN427_RS16945 | -
KDOPP: 3-deoxy-manno-octulosonate-8-phosphatase | H2O + 3-Deoxy-D-manno-octulosonate 8-phosphate -> 3-Deoxy-D-manno-2-octulosonate + phosphate | cytoplasm | 3.1.3.45 | BN427_RS24350 or WP_002918405.1 | -
KDOCT2: 3-deoxy-manno-octulosonate cytidylyltransferase | CTP + 3-Deoxy-D-manno-2-octulosonate -> CMP-3-deoxy-D-manno-octulosonate + Diphosphate | cytoplasm | 2.7.7.38 | BN427_RS14245 or WP_002898180.1 or WP_002889318.1 or BN427_RS01725 | -
CDOSKT: 3-deoxy-D-manno-octulosonic acid transferase | CMP-3-deoxy-D-manno-octulosonate + KDO-lipid IV(A) <-> CMP + H+ + KDO(2)-lipid IV(A) | cytoplasm | 2.4.99.13 | - | -
EDTXS1: Endotoxin Synthesis (lauroyl transferase) | Dodecanoyl-ACP (n-C12:0ACP) + KDO(2)-lipid IV(A) -> acyl carrier protein + KDO(2)-lipid IV(A) with laurate | cytoplasm | 2.3.1.- | BN427_RS02455 or BN427_RS25635 or BN427_RS13175 or WP_004150825.1 or BN427_RS01555 or WP_002892400.1 | -
EDTXS2: Endotoxin Synthesis (myristoyl transferase) | KDO(2)-lipid IV(A) with laurate + Myristoyl-ACP (n-C14:0ACP) -> acyl carrier protein + KDO(2)-lipid (A) | cytoplasm | 2.3.1.- | WP_002911442.1 | -
HEPT1: heptosyltransferase I (LPS core synthesis) | ADP-L-glycero-D-manno-heptose + KDO(2)-lipid (A) -> ADP + H+ + heptosyl-kdo2-lipidA | cytoplasm | 2.4.1.- | BN427_RS15395 | -
HEPT2: heptosyltransferase II (LPS core synthesis) | ADP-L-glycero-D-manno-heptose + heptosyl-kdo2-lipidA -> ADP + H+ + heptosyl-heptosyl-kdo2-lipidA | cytoplasm | 2.4.1.- | BN427_RS15400 | -
HEPK1: LPS heptose kinase I (LPS core synthesis) | ATP + heptosyl-heptosyl-kdo2-lipidA -> ADP + H+ + phospho-heptosyl-heptosyl-kdo2-lipidA | cytoplasm | 2.7.1.166 | - | -
HEPT3: heptosyltransferase III (LPS core synthesis) | ADP-L-glycero-D-manno-heptose + phospho-heptosyl-heptosyl-kdo2-lipidA -> ADP + H+ + heptosyl-phospho-heptosyl-heptosyl-kdo2-lipidA | cytoplasm | 2.4.1.- | BN427_RS15370 | -
HEPK2: LPS heptose kinase II (LPS core synthesis) | ATP + heptosyl-phospho-heptosyl-heptosyl-kdo2-lipidA -> ADP + H+ + phospho-heptosyl-phospho-heptosyl-heptosyl-kdo2-lipidA | cytoplasm | 2.7.1.167 | - | -
MOAT3C: 3-deoxy-D-manno-octulosonic acid transferase III (LPS core biosynthesis) | CMP-3-deoxy-D-manno-octulosonate + phospho-heptosyl-phospho-heptosyl-heptosyl-kdo2-lipidA -> CMP + H+ + kdo-phospho-heptosyl-phospho-heptosyl-heptosyl-kdo2-lipidA | cytoplasm | 2.4.99.12 | BN427_RS15390 | -
RHAT1: rhamnosyltransferase I (LPS core biosynthesis) | dTDP-L-rhamnose + kdo-phospho-heptosyl-phospho-heptosyl-heptosyl-kdo2-lipidA -> dTDP + H+ + inner core oligosaccharide lipid A (E coli) | cytoplasm | 2.4.1.- | - | -
GLCTR1: glucosyltransferase I (LPS core synthesis) | inner core oligosaccharide lipid A (E coli) + UDPglucose -> glucosyl-inner core oligosaccharide lipid A + H+ + UDP | cytoplasm | 2.4.1.- | BN427_RS15365 | -
GALT1: galactosyltransferase I (LPS core synthesis) | glucosyl-inner core oligosaccharide lipid A + UDPglucose -> galactosyl-glucosyl-inner core oligosaccharide lipid A + H+ + UDP | cytoplasm | 2.4.1.- | - | -
GLCTR2: glucosyltransferase II (LPS core synthesis) | galactosyl-glucosyl-inner core oligosaccharide lipid A + UDPglucose -> glucosyl-galactosyl-glucosyl-inner core oligosaccharide lipid A + H+ + UDP | cytoplasm | 2.4.1.- | - | -
GLCTR3: glucosyltransferase III (LPS core synthesis) | glucosyl-galactosyl-glucosyl-inner core oligosaccharide lipid A + UDPglucose -> glucosyl-glucosyl-galactosyl-glucosyl-inner core oligosaccharide lipid A + H+ + UDP | cytoplasm | 2.4.1.- | - | -
HEPT4: heptosyltransferase IV (LPS core synthesis) | ADP-L-glycero-D-manno-heptose + glucosyl-glucosyl-galactosyl-glucosyl-inner core oligosaccharide lipid A -> ADP + core oligosaccharide lipid A + H+ | cytoplasm | 2.4.1.56 | - | -
MOAT: 3-deoxy-D-manno-octulosonic acid transferase | CMP-3-deoxy-D-manno-octulosonate + 2,3,23-Tetrakis(beta-hydroxymyristoyl)-D-glucosaminyl-1,6-beta-D-glucosamine 1,4-bisphosphate -> CMP + H+ + KDO-lipid IV(A) | cytoplasm | 2.4.99.12 | - | -
S7PIr: sedoheptulose 7-phosphate isomerase (reversible) | Sedoheptulose 7-phosphate <-> D-Glycero-D-manno-heptose 7-phosphate | cytoplasm | 5.3.1.- | - | -
GMHEPK: D-glycero-D-manno-heptose 7-phosphate kinase | ATP + D-Glycero-D-manno-heptose 7-phosphate -> ADP + D-Glycero-D-manno-heptose 1,7-bisphosphate + H+ | cytoplasm | 2.7.1.167, 2.7.7.70 | - | -
GMHEPPA: D-glycero-D-manno-heptose 1,7-bisphosphate phosphatase | D-Glycero-D-manno-heptose 1,7-bisphosphate + H2O -> D-Glycero-D-manno-heptose 1-phosphate + phosphate | cytoplasm | 3.1.3.82, 3.1.3.83 | WP_002911505.1 | -
GMHEPAT: D-glycero-D-manno-hepose 1-phosphate adenyltransferase | ATP + D-Glycero-D-manno-heptose 1-phosphate + H+ -> ADP-D-glycero-D-manno-heptose + Diphosphate | cytoplasm | 2.7.1.167, 2.7.7.70 | - | -
AGMHE: ADP-D-glycero-D-manno-heptose epimerase | ADP-D-glycero-D-manno-heptose -> ADP-L-glycero-D-manno-heptose | cytoplasm | 5.1.3.20 | BN427_RS15405 | -
TDPDRRr: dTDP-4-dehydrorhamnose reductase, reversible | dTDP-4-dehydro-6-deoxy-L-mannose(2-) + H+ + NADPH <-> dTDP-L-rhamnose + NADP+ | cytoplasm | 1.1.1.133 | BN427_RS04715 or BN427_RS04715 | -
UHGADA: UDP-3-O-acetylglucosamine deacetylase | H2O + UDP-3-O-(3-hydroxytetradecanoyl)-N-acetylglucosamine -> Acetate + UDP-3-O-(3-hydroxytetradecanoyl)-D-glucosamine | cytoplasm | 3.5.1.108 | WP_002888632.1 or BN427_RS29220 | -
U23GAAT: UDP-3-O-(3-hydroxymyristoyl)glucosamine acyltransferase | (R)-3-Hydroxytetradecanoyl-[acyl-carrier protein] + UDP-3-O-(3-hydroxytetradecanoyl)-D-glucosamine -> acyl carrier protein + H+ + UDP-2,3-bis(3-hydroxytetradecanoyl)glucosamine | cytoplasm | 2.3.1.191 | BN427_RS01705 | -
LPADSS: Lipid A disaccaride synthase | 2,3-Bis(3-hydroxytetradecanoyl)-beta-D-glucosaminyl 1-phosphate + UDP-2,3-bis(3-hydroxytetradecanoyl)glucosamine -> H+ + Lipid A Disaccharide + UDP | cytoplasm | 2.4.1.182 | WP_002889374.1 or BN427_RS01690 | -
TDSK: Tetraacyldisaccharide 4kinase | ATP + Lipid A Disaccharide -> ADP + H+ + 2,3,23-Tetrakis(beta-hydroxymyristoyl)-D-glucosaminyl-1,6-beta-D-glucosamine 1,4-bisphosphate | cytoplasm | 2.7.1.130 | WP_002898174.1 or BN427_RS14260 | -
USHD: UDP-sugar hydrolase | H2O + UDP-2,3-bis(3-hydroxytetradecanoyl)glucosamine -> 2 H+ + 2,3-Bis(3-hydroxytetradecanoyl)-beta-D-glucosaminyl 1-phosphate + UMP | cytoplasm | 3.6.1.45 | WP_004151320.1 or BN427_RS17190 | -